Model Exported from COBRA Toolbox (emilpaulitz/PCM): MetaCyc:pyrimidine deoxyribonucleosides salvage
Organism: an organism or community that the file does not name
3 reactions and 3 genes.

1. ATP:thymidine 5'-phosphotransferase (R01567), EC 2.7.1.145, 2.7.1.21
   Adenosine 5-triphosphate + H+, proton + Thymidine => Adenosine 5-diphosphate + dTMP  (chloroplast)
   Genes: KI387_001501
   Note: Imported from aragem model, gpr from Uniprot

2. deoxycytidine aminohydrolase (R02485), EC 3.5.4.5
   H2O, water + H+, proton + Deoxycytidine => Ammonia + Deoxyuridine  (chloroplast)
   Genes: Potri.006G150600 or Potri.018G066400
   Note: Evidence and GPR from Uniprot or BRENDA

3. ATP:deoxyuridine 5'-phosphotransferase (R02099), EC 2.7.1.145, 2.7.1.21
   Adenosine 5-triphosphate + H+, proton + Deoxyuridine => Adenosine 5-diphosphate + dUMP  (chloroplast)
   Genes: KI387_001501
   Note: Imported from aragem model, gpr from Uniprot